Organism: Mus musculus
Category: Metabolite Pathway / Metabolic
Propagated by homology from SMP0018062

Description
A triglyceride (TG, triacylglycerol, TAG, or triacylglyceride) is an ester derived from glycerol and three fatty acids. Triglycerides are the main constituents of body fat in humans and other animals, as well as vegetable fat. They are also present in the blood to enable the bidirectional transference of adipose fat and blood glucose from the liver, and are a major component of human skin oils (Wikipedia). De novo biosynthesis of triglycerides is also known as the phosphatidic acid pathway, and it is mainly associated with the liver and adipose tissue. All membrane-localized enzymes are coloured dark green in the image. First, dihydroxyacetone phosphate (or glycerone phosphate) from glycolysis is used by the cytosolic enzyme glycerol-3-phosphate dehydrogenase [NAD(+)] to synthesize sn-glycerol 3-phosphate. Second, the mitochondrial outer membrane enzyme glycerol-3-phosphate acyltransferase esterifies an acyl-group to the sn-1 position of sn-glycerol 3-phosphate to form 1-acyl-sn-glycerol 3-phosphate (lysophosphatidic acid or LPA). The next three steps are localized to the endoplasmic reticulum membrane. The enzyme 1-acyl-sn-glycerol-3-phosphate acyltransferase converts LPA into phosphatidic acid (1,2-diacyl-sn-glycerol 3-phosphate) by esterifying an acyl-group to the sn-2 position of the glycerol backbone. Next, magnesium-dependent phosphatidate phosphatase catalyzes the conversion of phosphatidic acid into diacylglycerol. Last, the enzyme diacylglycerol O-acyltransferase synthesizes triacylglycerol from diacylglycerol and a fatty acyl-CoA.

Steps
1. NADH + Dihydroxyacetone phosphate + Hydrogen Ion => NAD + Glycerol 3-phosphate; catalysed by Glycerol-3-phosphate dehydrogenase [NAD(+)], cytoplasmic (Gpd1)
2. Palmityl-CoA + Glycerol 3-phosphate => Coenzyme A + LPA(16:0/0:0); catalysed by Glycerol-3-phosphate acyltransferase 1, mitochondrial (Gpam)
3. Transport: LPA(16:0/0:0) [Mitochondrial Outer Membrane] => LPA(16:0/0:0) [Endoplasmic Reticulum Membrane]
4. LPA(16:0/0:0) + Adrenoyl-CoA => Coenzyme A + PA(16:0/22:4(7Z,10Z,13Z,16Z)); catalysed by 1-acyl-sn-glycerol-3-phosphate acyltransferase beta (Agpat2)
5. PA(16:0/22:4(7Z,10Z,13Z,16Z)) + Water => DG(16:0/22:4(7Z,10Z,13Z,16Z)/0:0) + Phosphate; catalysed by Phosphatidate phosphatase LPIN1 (Lpin1)
6. DG(16:0/22:4(7Z,10Z,13Z,16Z)/0:0) + Adrenoyl-CoA => Coenzyme A + TG(16:0/22:4(7Z,10Z,13Z,16Z)/22:4(7Z,10Z,13Z,16Z)); catalysed by Diacylglycerol O-acyltransferase 1 (Dgat1)

Linked pathways
Glycolysis via Dihydroxyacetone phosphate

Proteins
Diacylglycerol O-acyltransferase 1 (Dgat1, Q9Z2A7); Glycerol-3-phosphate acyltransferase 1, mitochondrial (Gpam, Q61586); Phosphatidate phosphatase LPIN1 (Lpin1, Q91ZP3); 1-acyl-sn-glycerol-3-phosphate acyltransferase beta (Agpat2, Q8K3K7); Glycerol-3-phosphate dehydrogenase [NAD(+)], cytoplasmic (Gpd1, P13707)

Metabolites
Adrenoyl-CoA; Coenzyme A; DG(16:0/22:4(7Z,10Z,13Z,16Z)/0:0); Dihydroxyacetone phosphate; Glycerol 3-phosphate; Hydrogen Ion; LPA(16:0/0:0); NAD; NADH; PA(16:0/22:4(7Z,10Z,13Z,16Z)); Palmityl-CoA; Phosphate; TG(16:0/22:4(7Z,10Z,13Z,16Z)/22:4(7Z,10Z,13Z,16Z)); Water

References
PMID 8944226, PMID 3027100, PMID 3755721, PMID 3015943, PMID 11792863, PMID 11138012, PMID 16141072

Pathway: De Novo Triacylglycerol Biosynthesis TG(16:0/22:4(7Z,10Z,13Z,16Z)/22:4(7Z,10Z,13Z,16Z)) (SMP0065451, PW066461)